One subsystem of AGORA2 Klebsiella pneumoniae UHKPC29, a genome-scale metabolic model of Klebsiella pneumoniae UHKPC29, version 2.01: 12 reactions and 13 genes.
Reactions are grouped by the subsystem they have in other AGORA2 strains.

- N-Acetyl-D-galactosaminyl-1,4-beta-N-acetylneuraminyl-2,3-alpha-D- galactosyl-1,4-beta-D-glucosylceramide + H2O <=> N-acetylneuraminate + GA2 in the cytoplasm. N-Acetyl-D-galactosaminyl-(N-acetylneuraminyl)-D-galactosyl-D-glucosylceramide Hydrolase, encoded by HK47_RS18730 or HK47_RS01560 or WP_004151964.1 or WP_002912825.1 or HK47_RS10890.
- beta-D-Galactosyl-1,4-beta-D-glucosylceramide + N-acetylneuraminate <=> alpha-N-acetylneuraminosyl-(2->3)-beta-D-galactosyl-(1->4)-beta-D-glucosylceramide(1-) + H2O in the cytoplasm. (N-Acetylneuraminyl)-D-galactosyl-D-glucosylceramide hydrolase, encoded by HK47_RS10890 or HK47_RS01560 or WP_004151964.1 or WP_002912825.1 or HK47_RS18730.
- beta-D-Galactosyl-1,4-beta-D-glucosylceramide + H2O <=> D-Galactose + D-glucosyl-N-acylsphingosine in the cytoplasm. beta-D-Galactosyl-1,4-beta-D-glucosylceramide galactohydrolase, encoded by HK47_RS04635 or WP_002892001.1 or HK47_RS07625.
- beta-D-Galactosyl-1,4-beta-D-glucosylceramide + H2O <=> beta D-Galactose + D-glucosyl-N-acylsphingosine in the cytoplasm. beta-D-Galactosyl-1,4-beta-D-glucosylceramide galactohydrolase, encoded by HK47_RS07625 or WP_002892001.1 or HK47_RS04635.
- ceramide 1-phosphate(2-) + H2O => N-acylsphingosine + phosphate in the cytoplasm. Phosphatidate Phosphatase (EC 3.1.3.4), encoded by WP_002911505.1.
- N-acylsphingosine + Phosphatidylcholine => diglyceride + sphingomyelin betaine in the cytoplasm. Sphingomyelin Synthase (Homo Sapiens), encoded by WP_002921035.1. MetaNetX MNXR104453.
- H2O + sphingomyelin betaine => choline phosphate(1-) + N-acylsphingosine + H+ in the cytoplasm. Sphingomyelin Phosphodiesterase (EC 3.1.4.12), encoded by HK47_RS06765 or WP_002886704.1.
- Phosphodimethylethanolamine + S-Adenosyl-L-methionine <=> S-Adenosyl-L-homocysteine + choline phosphate(1-) in the cytoplasm. S-Adenosyl-L-Methionine:Phosphodimethylethanolamine N-Methyltransferase (EC 2.1.1.103), encoded by WP_004150429.1. KEGG R06869; MetaNetX MNXR105386.
- N-methylethanolaminium phosphate(1-) + S-Adenosyl-L-methionine <=> Phosphodimethylethanolamine + S-Adenosyl-L-homocysteine + 2 H+ in the cytoplasm. S-Adenosyl-L-Methionine:Methylethanolamine Phosphate N-Methyltransferase (EC 2.1.1.103), encoded by WP_004150429.1. KEGG R06868; MetaNetX MNXR105385.
- H2O + sphingosine 1-phosphate(1-) => phosphate + sphingosine(1+) in the cytoplasm. Phosphatidate Phosphatase (EC 3.1.3.4), encoded by WP_002911505.1.
- N-acetylneuraminosyl-D-galactosyl-N-acetyl-D-galactosaminyl-(N-acetylneuraminosyl)-D-galactosyl-D-glucosylceramide dianion + H2O => N-acetylneuraminate + ganglioside GM1 in the cytoplasm. Sialidase, Cytosol (Neu2), encoded by HK47_RS18730 or HK47_RS01560 or WP_004151964.1 or WP_002912825.1 or HK47_RS10890.
- H2O + (2S,3R)-2-azaniumyl-3-hydroxyoctadecyl phosphate => phosphate + sphinganine(1+) in the cytoplasm. 3-Sn-Phosphatidate Phosphohydrolase Sphingolipid Metabolism (EC 3.1.3.4), encoded by WP_002911505.1.

Subsystem: Sphingolipid metabolism